Glycine and Serine Metabolism in an organism or community that the file does not name
Subsystem of SRR9274592.asm1 (Gibbons-Lab/2021_microbiome_course_data), a genome-scale metabolic model of an organism or community that the file does not name. It holds 13 reactions and 17 genes.
The model file names no subsystems; reactions are grouped by the subsystem or pathway that their identifiers have in BiGG, VMH, KEGG or MetaCyc, so a group may be only a fragment of its pathway.

reaction | equation | compartment | EC | gene rule | PMID
AHGDx: (S)-alpha-hydroxyglutarate dehydrogenase | (S)-2-Hydroxyglutarate + Nicotinamide adenine dinucleotide <-> 2-Oxoglutarate + H+ + Nicotinamide adenine dinucleotide - reduced | cytosol | 1.1.1.272, 1.1.1.399 | k141_57_23 | -
DSERDHr: D-serine dehydrogenase | Nicotinamide adenine dinucleotide phosphate + D-Serine <-> 2-Aminomalonate semialdehyde + H+ + Nicotinamide adenine dinucleotide phosphate - reduced | cytosol | - | k141_34_28 | -
LSERDHr: L-serine dehydrogenase | Nicotinamide adenine dinucleotide phosphate + L-Serine <-> 2-Aminomalonate semialdehyde + H+ + Nicotinamide adenine dinucleotide phosphate - reduced | cytosol | 1.1.1.276 | k141_34_28 | -
GLYCK2: Glycerate kinase | ATP + (R)-Glycerate -> D-Glycerate 2-phosphate + ADP + H+ | cytosol | 2.7.1.165, 2.7.1.31 | k141_20_88 | -
HSDxi: Homoserine dehydrogenase  NADH   irreversible | L-Aspartate 4-semialdehyde + H+ + Nicotinamide adenine dinucleotide - reduced -> L-Homoserine + Nicotinamide adenine dinucleotide | cytosol | 1.1.1.3 | k141_44_24 | -
PGCD: Phosphoglycerate dehydrogenase | 3-Phospho-D-glycerate + Nicotinamide adenine dinucleotide -> 3-Phosphohydroxypyruvate + H+ + Nicotinamide adenine dinucleotide - reduced | cytosol | 1.1.1.95 | k141_43_13 or k141_47_162 or k141_47_220 or k141_57_23 or (k141_47_220 and k141_57_23) | -
PSERT: Phosphoserine transaminase | 3-Phosphohydroxypyruvate + L-Glutamate -> 2-Oxoglutarate + O-Phospho-L-serine | cytosol | 2.6.1.52 | k141_47_163 | -
PSP_L: Phosphoserine phosphatase (L-serine) | H2O + O-Phospho-L-serine -> Phosphate + L-Serine | cytosol | 3.1.3.3 | k141_15_9 | -
GHMT2r: Glycine hydroxymethyltransferase, reversible | L-Serine + 5,6,7,8-Tetrahydrofolate <-> Glycine + H2O + 5,10-Methylenetetrahydrofolate | cytosol | 2.1.2.1 | k141_148_151 | -
GLYAT: Glycine C-acetyltransferase | Acetyl-CoA + Glycine <-> L-2-Amino-3-oxobutanoate + Coenzyme A | cytosol | 2.3.1.29, 2.3.1.37 | k141_20_171 | -
SERD_L: L-serine deaminase | L-Serine -> Ammonium + Pyruvate | cytosol | 4.3.1.15, 4.3.1.17, 4.3.1.19 | k141_20_17 or k141_35_130 | -
SERD_D: D-serine deaminase | D-Serine -> Ammonium + Pyruvate | cytosol | 4.3.1.18 | k141_35_130 | -
THRD: L-threonine dehydrogenase | Nicotinamide adenine dinucleotide + L-Threonine -> L-2-Amino-3-oxobutanoate + H+ + Nicotinamide adenine dinucleotide - reduced | cytosol | 1.1.1.103 | k141_144_94 or k141_20_172 or k141_60_29 or k141_88_245 | -

Genes: k141_57_23, k141_34_28, k141_148_151, k141_20_171, k141_20_88, k141_44_24, k141_43_13, k141_47_162, k141_47_220, k141_47_163, k141_15_9, k141_35_130, k141_20_17, k141_144_94, k141_20_172, k141_60_29, k141_88_245